One subsystem of AGORA2 Escherichia coli EC4013, a genome-scale metabolic model of Escherichia coli EC4013, version 2.01: 4 reactions and 6 genes.

- Adenine + 5-Phospho-alpha-D-ribose 1-diphosphate → AMP + Diphosphate in the cytosol. Adenine Phosphoribosyltransferase (EC 2.4.2.7, 2.4.2.8), encoded by WP_001301904.1 or ECEC4013_RS21105.
- Guanine + 5-Phospho-alpha-D-ribose 1-diphosphate → GMP + Diphosphate in the cytosol. Guanine Phosphoribosyltransferase (EC 2.4.2.22, 2.4.2.7, 2.4.2.8), encoded by ECEC4013_RS22915 or ECEC4013_RS22225.
- Hypoxanthine + 5-Phospho-alpha-D-ribose 1-diphosphate → IMP + Diphosphate in the cytosol. Hypoxanthine Phosphoribosyltransferase (Hypoxanthine) (EC 2.4.2.8), encoded by ECEC4013_RS22915.
- 5-Phospho-alpha-D-ribose 1-diphosphate + uracil → Diphosphate + UMP in the cytosol. uracil phosphoribosyltransferase (EC 2.4.2.9), encoded by (WP_001295473.1 or ECEC4013_RS08520) and unknown gene.

Genes: WP_001301904.1, ECEC4013_RS21105, ECEC4013_RS22915, ECEC4013_RS22225, WP_001295473.1, ECEC4013_RS08520

Subsystem: Nucleotide salvage pathway